Arginine biosynthesis in Saccharomyces cerevisiae S288C
Subsystem of Model Exported from COBRA Toolbox (hongzhonglu/yeast_GEM_multi_omics_analysis), a genome-scale metabolic model of Saccharomyces cerevisiae S288C. It holds 9 reactions and 8 genes.

1. N-acteylglutamate synthase
   acetyl-CoA + L-glutamate ⇌ coenzyme A + H+ + N-acetyl-L-glutamate  (cytoplasm)
   Genes: ARG2 or ARG7

2. acetylglutamate kinase
   ATP + N-acetyl-L-glutamate → ADP + N-acetyl-L-gamma-glutamyl phosphate  (cytoplasm)
   Genes: ARG56

3. N-acetyl-g-glutamyl-phosphate reductase
   H+ + N-acetyl-L-gamma-glutamyl phosphate + NADPH → 2-acetamido-5-oxopentanoate + NADP(+) + phosphate  (cytoplasm)
   Genes: ARG56

4. acteylornithine transaminase
   2-acetamido-5-oxopentanoate + L-glutamate → 2-oxoglutarate + N(2)-acetyl-L-ornithine  (cytoplasm)
   Genes: ARG8

5. ornithine transacetylase
   L-glutamate + N(2)-acetyl-L-ornithine → N-acetyl-L-glutamate + ornithine  (cytoplasm)
   Genes: ARG7

6. arginase
   H2O + L-arginine → ornithine + urea  (cytoplasm)
   Genes: CAR1

7. ornithine carbamoyltransferase
   carbamoyl phosphate + ornithine → H+ + L-citrulline + phosphate  (cytoplasm)
   Genes: ARG3

8. argininosuccinate synthase
   ATP + L-aspartate + L-citrulline ⇌ (N(omega)-L-arginino)succinic acid + AMP + diphosphate + H+  (cytoplasm)
   Genes: ARG1
   Note: MetaNetX ID curated (PR #220)

9. argininosuccinate lyase
   (N(omega)-L-arginino)succinic acid ⇌ fumarate + L-arginine  (cytoplasm)
   Genes: ARG4
   Note: MetaNetX ID curated (PR #220)